A KEGG organism pathway
Organism: Anolis sagrei ordinatus (Brown anole) (Eukaryotes > Animals > Reptiles > Squamata)
Derived from the reference map by orthology, which does not show that the pathway is active here.

## Reactions
  Sulfate => Adenylyl sulfate. ATP + Sulfate <=> Diphosphate + Adenylyl sulfate (R00529, EC 2.7.7.4). Catalysed by 3'-phosphoadenosine 5'-phosphosulfate synthase: PAPSS2 (132771128), PAPSS1 (132776939).
  Adenylyl sulfate => 3'-Phosphoadenylyl sulfate. ATP + Adenylyl sulfate <=> ADP + 3'-Phosphoadenylyl sulfate (R00509, EC 2.7.1.25). Catalysed by 3'-phosphoadenosine 5'-phosphosulfate synthase: PAPSS2, PAPSS1.

Name of this pathway: Sulfur cycle - Anolis sagrei ordinatus (Brown anole)
KEGG pathway asao01320
Class: Pathway map

Sulfur is one of the six most common chemical elements CHNOPS that constitute living organisms. This map shows a biogeochemical cycle of sulfur compounds and how different microorganisms are responsible for chemical transformations under different environments including atmospheric, hydrospheric and lithospheric environments. Details of chemical reactions and responsible enzymes are shown in map00920 for Sulfur metabolism. Here chemical transformations are represented by KEGG modules, including sulfur reduction from elemental sulfur to hydrogen sulfide by sulfur-reducing bacteria and archaea, sulfide oxidation from hydrogen sulfide to elemental sulfur by sulfur-oxidizing phototrophs, sulfur oxidataion from thiosulfate to sulfate by sulfur-oxidizing chemotrophs, dissimilatory sulfate reduction by sulfate-reducing bacteria and archaea, and assimilatory sulfate reduction by both prokaryotes and eukaryotes excluding animals.
